One subsystem of ModelinRefCondition_allSinks (SystemsBioinformatics/cbmpy), a genome-scale metabolic model of an organism or community that the file does not name: 6 reactions.
The model file names no subsystems; reactions are grouped by the subsystem or pathway that their identifiers have in BiGG, VMH, KEGG or MetaCyc, so a group may be only a fragment of its pathway.

1. alanine racemase, EC 5.1.1.1
   L-Alanine <=> D-Alanine  (cytosol)

2. aspartate-semialdehyde dehydrogenase, irreversible
   H+ + Nicotinamide adenine dinucleotide phosphate - reduced + 4-Phospho-L-aspartate => Nicotinamide adenine dinucleotide phosphate + Phosphate + L-Aspartate 4-semialdehyde  (cytosol)

3. L-asparaginase, EC 3.5.1.1, 3.5.1.38, 3.5.5.4
   H2O + L-Asparagine => L-Aspartate + Ammonium  (cytosol)

4. aspartate transaminase, EC 2.6.1.1
   2-Oxoglutarate + L-Aspartate <=> L-Glutamate + Oxaloacetate  (cytosol)

5. L-aspartate oxidase, EC 1.4.3.16, 1.4.3.2
   L-Aspartate + H2O + O2 => Ammonium + Oxaloacetate + Hydrogen peroxide  (cytosol)

6. asparagine synthase (glutamine-hydrolysing), EC 6.3.5.4
   ATP + H2O + L-Glutamine + L-Aspartate => H+ + Diphosphate + L-Glutamate + AMP + L-Asparagine  (cytosol)

Subsystem: Alanine and Aspartate Metabolism